A KEGG organism pathway
Organism: Halomonas sp. H10-59 (Prokaryotes > Bacteria > other Gammaproteobacteria > Oceanospirillales)
The steps and any description are KEGG's general ones. This genome's genes are matched to them by orthology.
Only part of this genome's gene assignments is listed here.

Reactions:
  Phosphoenolpyruvate => Oxaloacetate. Orthophosphate + Oxaloacetate <=> H2O + Phosphoenolpyruvate + CO2 (R00345, EC 4.1.1.31). Catalysed by phosphoenolpyruvate carboxylase: ppc (NFG57_07915).
  Acetate <=> Acetyl-CoA. ATP + Acetate + CoA <=> AMP + Diphosphate + Acetyl-CoA (R00235, EC 6.2.1.1). Catalysed by acetyl-CoA synthetase: acs (NFG57_16320).
  O-Phospho-L-serine => L-Serine. O-Phospho-L-serine + H2O <=> L-Serine + Orthophosphate (R00582, EC 3.1.3.3). Catalysed by phosphoserine phosphatase: serB (NFG57_04760).

The pathway described above: Methane metabolism - Halomonas sp. H10-59
KEGG pathway hahq00680
Class: Metabolism > Energy metabolism
